Sulfolipid biosynthesis in Synechococcus elongatus PCC 7942 = FACHB-805
Subsystem of Model_iJB785 (Doeme/ISB18), a genome-scale metabolic model of Synechococcus elongatus PCC 7942 = FACHB-805. It holds 3 reactions and 2 genes.

1. UDP-sulfoquinovose synthase, EC 3.13.1.1
   H+ + Sulfite + UDP-glucose => UDP-6-sulfoquinovose + H2O  (cytosol)
   Genes: Synpcc7942_0578

2. Sulfoquinovosyldiacylglycerol synthase(16:0/16:0)
   UDP-6-sulfoquinovose + 1,2-Diacyl-sn-glycerol(16:0/16:0) => UDP + H+ + Sulfoquinovosyl diacylglycerol(16:0/16:0)  (cytosol)
   Genes: Synpcc7942_0579

3. Sulfoquinovosyldiacylglycerol synthase(16:1(9Z)/16:0)
   UDP-6-sulfoquinovose + 1,2-Diacyl-sn-glycerol(16:1(9Z)/16:0) => UDP + H+ + Sulfoquinovosyl diacylglycerol(16:1(9Z)/16:0)  (cytosol)
   Genes: Synpcc7942_0579

Genes: Synpcc7942_0578, Synpcc7942_0579